Murein Recycling in an organism or community that the file does not name
Subsystem of P3_A8 (Mvgnu/glyclact), a genome-scale metabolic model of an organism or community that the file does not name. It holds 33 reactions and 20 genes.
The model file names no subsystems; reactions are grouped by the subsystem or pathway that their identifiers have in BiGG, VMH, KEGG or MetaCyc, so a group may be only a fragment of its pathway.

reaction | equation | compartment | EC | gene rule | PMID
Murein D,D-endopeptidase (murein3px4p) (periplasm) | H2O + Two disacharide linked murein units, tripeptide crosslinked tetrapeptide (A2pm->D-ala) (middle of chain) -> Two linked disacharide tetrapeptide and tripeptide murein units (uncrosslinked, middle of chain) | periplasm | - | LAMEPOGC_00572 or LAMEPOGC_03637 or LAMEPOGC_05005 | -
Murein lytic transglycosylase (murein4p3p) (periplasm) | Two linked disacharide tetrapeptide and tripeptide murein units (uncrosslinked, middle of chain) -> N-Acetyl-D-glucosamine(anhydrous)N-Acetylmuramyl-tripeptide + N-Acetyl-D-glucosamine(anhydrous)N-Acetylmuramyl-tetrapeptide | periplasm | - | LAMEPOGC_00435 or LAMEPOGC_02399 | -
N-Acetyl-D-glucosamine(anhydrous)N-Acetylmuramyl-tripeptide amidase (periplasm) | N-Acetyl-D-glucosamine(anhydrous)N-Acetylmuramyl-tripeptide + H2O -> L-alanine-D-glutamate-meso-2,6-diaminoheptanedioate + N-Acetyl-D-glucosamine(anhydrous)N-Acetylmuramic acid | periplasm | - | LAMEPOGC_00814 | -
Tripeptide (LalaDgluMdap) transport via ABC system (periplasm) | L-alanine-D-glutamate-meso-2,6-diaminoheptanedioate [periplasm] + ATP [cytosol] + H2O [cytosol] -> L-alanine-D-glutamate-meso-2,6-diaminoheptanedioate [cytosol] + ADP [cytosol] + H+ [cytosol] + Phosphate [cytosol] | several | - | LAMEPOGC_04033 or LAMEPOGC_04732 or (LAMEPOGC_04639 and LAMEPOGC_04640) or (LAMEPOGC_02417 and LAMEPOGC_04639 and LAMEPOGC_04640) or (LAMEPOGC_02418 and LAMEPOGC_04639 and LAMEPOGC_04640) or (LAMEPOGC_02417 and LAMEPOGC_02418 and LAMEPOGC_04639 and LAMEPOGC_04640) | -
L-alanyl-gamma-D-glutamyl-meso-diaminopimelate hydrolase | L-alanine-D-glutamate-meso-2,6-diaminoheptanedioate + H2O -> Meso-2,6-Diaminoheptanedioate + L-alanine-D-glutamate | cytosol | - | LAMEPOGC_00493 | -
L-alanyl-gamma-glutamate epimerase | L-alanine-D-glutamate <-> L-alanine-L-glutamate | cytosol | 5.1.1.20 | - | -
L-alanyl-gamma-L-glutamate peptidase | L-alanine-L-glutamate + H2O -> L-Alanine + L-Glutamate | cytosol | 3.4.13.18 | - | -
UDP-N-acetylmuramate:L-alanyl-gamma-D-glutamyl-meso-diaminopimelate ligase | L-alanine-D-glutamate-meso-2,6-diaminoheptanedioate + ATP + UDP-N-acetylmuramate -> ADP + H+ + Phosphate + UDP-N-acetylmuramoyl-L-alanyl-D-gamma-glutamyl-meso-2,6-diaminopimelate | cytosol | - | - | -
N-Acetyl-D-glucosamine(anhydrous)N-Acetylmuramyl-tetrapeptide amidase (periplasm) | N-Acetyl-D-glucosamine(anhydrous)N-Acetylmuramyl-tetrapeptide + H2O -> L-alanine-D-glutamate-meso-2,6-diaminoheptanedioate-D-alanine + N-Acetyl-D-glucosamine(anhydrous)N-Acetylmuramic acid | periplasm | - | LAMEPOGC_00814 | -
Tetrapeptide L,D-carboxypeptidase (periplasm) | L-alanine-D-glutamate-meso-2,6-diaminoheptanedioate-D-alanine + H2O -> L-alanine-D-glutamate-meso-2,6-diaminoheptanedioate + D-Alanine | periplasm | - | LAMEPOGC_00572 | -
Tetrapeptide (LalaDgluMdapDala) transport via ABC system (periplasm) | L-alanine-D-glutamate-meso-2,6-diaminoheptanedioate-D-alanine [periplasm] + ATP [cytosol] + H2O [cytosol] -> L-alanine-D-glutamate-meso-2,6-diaminoheptanedioate-D-alanine [cytosol] + ADP [cytosol] + H+ [cytosol] + Phosphate [cytosol] | several | - | LAMEPOGC_04033 or LAMEPOGC_04732 or (LAMEPOGC_02417 and LAMEPOGC_04639 and LAMEPOGC_04640) or (LAMEPOGC_02418 and LAMEPOGC_04639 and LAMEPOGC_04640) or (LAMEPOGC_02417 and LAMEPOGC_02418 and LAMEPOGC_04639 and LAMEPOGC_04640) | -
Tetrapeptide L,D-carboxypeptidase | L-alanine-D-glutamate-meso-2,6-diaminoheptanedioate-D-alanine + H2O -> L-alanine-D-glutamate-meso-2,6-diaminoheptanedioate + D-Alanine | cytosol | - | LAMEPOGC_04869 | -
N-Acetyl-D-glucosamine(anhydrous)N-Acetylmuramyl-tetrapeptide L,D-carboxypeptidase (periplasmic) | N-Acetyl-D-glucosamine(anhydrous)N-Acetylmuramyl-tetrapeptide + H2O -> D-Alanine + N-Acetyl-D-glucosamine(anhydrous)N-Acetylmuramyl-tripeptide | periplasm | - | LAMEPOGC_00572 | -
GlcNAc-anhMurNAc tetrapeptide transport in via proton symport (periplasm) | N-Acetyl-D-glucosamine(anhydrous)N-Acetylmuramyl-tetrapeptide [periplasm] + H+ [periplasm] -> N-Acetyl-D-glucosamine(anhydrous)N-Acetylmuramyl-tetrapeptide [cytosol] + H+ [cytosol] | several | - | - | -
N-Acetyl-D-glucosamine(anhydrous)N-Acetylmuramyl-tetrapeptide amidase | N-Acetyl-D-glucosamine(anhydrous)N-Acetylmuramyl-tetrapeptide + H2O -> L-alanine-D-glutamate-meso-2,6-diaminoheptanedioate-D-alanine + N-Acetyl-D-glucosamine(anhydrous)N-Acetylmuramic acid | cytosol | - | LAMEPOGC_00814 | -
N-Acetyl-D-glucosamine(anhydrous)N-Acetylmuramyl beta -1,4-N-acetylglucosaminidase | N-Acetyl-D-glucosamine(anhydrous)N-Acetylmuramic acid + H2O -> N-Acetyl-D-glucosamine + 1,6-anhydrous-N-Acetylmuramate | cytosol | - | LAMEPOGC_01392 or LAMEPOGC_02093 or LAMEPOGC_04391 | -
N-acetylglucosamine kinase | N-Acetyl-D-glucosamine + ATP -> N-Acetyl-D-glucosamine 6-phosphate + ADP + H+ | cytosol | 2.7.1.59 | LAMEPOGC_00648 | -
1,6-anhydrous-N-Acetylmuramate kinase | 1,6-anhydrous-N-Acetylmuramate + ATP + H2O -> N-acetylmuramate 6-phosphate + ADP + H+ | cytosol | - | - | -
N-Acetyl-D-glucosamine(anhydrous)N-Acetylmuramyl-tetrapeptide L,D-carboxypeptidase | N-Acetyl-D-glucosamine(anhydrous)N-Acetylmuramyl-tetrapeptide + H2O -> D-Alanine + N-Acetyl-D-glucosamine(anhydrous)N-Acetylmuramyl-tripeptide | cytosol | - | LAMEPOGC_04869 | -
N-Acetyl-D-glucosamine(anhydrous)N-Acetylmuramyl-tripeptide amidase | N-Acetyl-D-glucosamine(anhydrous)N-Acetylmuramyl-tripeptide + H2O -> L-alanine-D-glutamate-meso-2,6-diaminoheptanedioate + N-Acetyl-D-glucosamine(anhydrous)N-Acetylmuramic acid | cytosol | - | LAMEPOGC_00814 | -
N-Acetyl-D-glucosamine(anhydrous)N-Acetylmuramyl-tripeptide beta -1,4-N-acetylglucosaminidase | N-Acetyl-D-glucosamine(anhydrous)N-Acetylmuramyl-tripeptide + H2O -> N-Acetyl-D-glucosamine + 1,6-anhydrous-N-Acetylmuramyl-tripeptide | cytosol | - | LAMEPOGC_01392 or LAMEPOGC_02093 or LAMEPOGC_04391 | -
Anhydrous-N-Acetylmuramyl-tripeptide amidase | 1,6-anhydrous-N-Acetylmuramyl-tripeptide + H2O -> L-alanine-D-glutamate-meso-2,6-diaminoheptanedioate + 1,6-anhydrous-N-Acetylmuramate | cytosol | - | LAMEPOGC_00814 | -
N-Acetyl-D-glucosamine(anhydrous)N-Acetylmuramyl-tetrapeptide beta -1,4-N-acetylglucosaminidase | N-Acetyl-D-glucosamine(anhydrous)N-Acetylmuramyl-tetrapeptide + H2O -> N-Acetyl-D-glucosamine + 1,6-anhydrous-N-Acetylmuramyl-tetrapeptide | cytosol | - | LAMEPOGC_01392 or LAMEPOGC_02093 or LAMEPOGC_04391 | -
Anhydrous-N-Acetylmuramyl-tetrapeptide amidase | 1,6-anhydrous-N-Acetylmuramyl-tetrapeptide + H2O -> L-alanine-D-glutamate-meso-2,6-diaminoheptanedioate-D-alanine + 1,6-anhydrous-N-Acetylmuramate | cytosol | - | LAMEPOGC_00814 | -
Anhydrous-N-Acetylmuramyl-tetrapeptide L,D-carboxypeptidase | 1,6-anhydrous-N-Acetylmuramyl-tetrapeptide + H2O -> D-Alanine + 1,6-anhydrous-N-Acetylmuramyl-tripeptide | cytosol | - | LAMEPOGC_04869 | -
Murein D,D-endopeptidase (murein5px4p) (periplasm) | H2O + Two disacharide linked murein units, pentapeptide crosslinked tetrapeptide (A2pm->D-ala) (middle of chain) -> Two linked disacharide pentapeptide and tetrapeptide murein units (uncrosslinked, middle of chain) | periplasm | - | LAMEPOGC_00572 or LAMEPOGC_03637 or LAMEPOGC_05005 | -
Murein D,D-endopeptidase (murein4px4px4p) (periplasm) | H2O + Three disacharide linked murein units (tetrapeptide crosslinked tetrapeptide (A2pm->D-ala) & tetrapeptide corsslinked tetrapeptide (A2pm->D-ala)) (middle of chain) -> Three disacharide linked murein units (tetrapeptide crosslinked tetrapeptide (A2pm->D-ala), one uncrosslinked tetrapaptide) (middle of chain) | periplasm | - | LAMEPOGC_00572 or LAMEPOGC_03637 or LAMEPOGC_05005 | -
Murein lytic transglycosylase (murein4px4p4p) (periplasm) | Three disacharide linked murein units (tetrapeptide crosslinked tetrapeptide (A2pm->D-ala), one uncrosslinked tetrapaptide) (middle of chain) -> N-Acetyl-D-glucosamine(anhydrous)N-Acetylmuramyl-tetrapeptide + Two disacharide linked murein units, tetrapeptide corsslinked tetrapeptide (A2pm->D-ala) (middle of chain) | periplasm | - | LAMEPOGC_00435 or LAMEPOGC_02399 | -
Murein D,D-endopeptidase (murein4px4p) (periplasm) | H2O + Two disacharide linked murein units, tetrapeptide corsslinked tetrapeptide (A2pm->D-ala) (middle of chain) -> Two linked disacharide tetrapeptide murein units (uncrosslinked, middle of chain) | periplasm | - | LAMEPOGC_00572 or LAMEPOGC_03637 or LAMEPOGC_05005 | -
Murein lytic transglycosylase (murein4p4p) (periplasm) | Two linked disacharide tetrapeptide murein units (uncrosslinked, middle of chain) -> 2 N-Acetyl-D-glucosamine(anhydrous)N-Acetylmuramyl-tetrapeptide | periplasm | - | LAMEPOGC_00435 or LAMEPOGC_02399 | -
Murein L,D-endopeptidase (murein3px3p) (periplasm) | H2O + Two disacharide linked murein units, tripeptide crosslinked tripeptide (A2pm->A2pm) (middle of chain) -> Two linked disacharide tripeptide murein units (uncrosslinked, middle of chain) | periplasm | - | LAMEPOGC_00373 or LAMEPOGC_03357 | -
Murein lytic transglycosylase (murein3p3p) (periplasm) | Two linked disacharide tripeptide murein units (uncrosslinked, middle of chain) -> 2 N-Acetyl-D-glucosamine(anhydrous)N-Acetylmuramyl-tripeptide | periplasm | - | LAMEPOGC_00435 or LAMEPOGC_02399 | -
Murein L,D-endopeptidase (murein5px3p) (periplasm) | H2O + Two disacharide linked murein units, pentapeptide corsslinked tripeptide (A2pm->A2pm) (middle of chain) -> Two linked disacharide pentapeptide and tripeptide murein units (uncrosslinked, middle of chain) | periplasm | - | LAMEPOGC_00373 or LAMEPOGC_03357 | -

Genes: LAMEPOGC_04033, LAMEPOGC_04732, LAMEPOGC_04639, LAMEPOGC_04640, LAMEPOGC_02417, LAMEPOGC_02418, LAMEPOGC_04869, LAMEPOGC_00572, LAMEPOGC_00648, LAMEPOGC_00814, LAMEPOGC_01392, LAMEPOGC_02093, LAMEPOGC_04391, LAMEPOGC_00493, LAMEPOGC_03637, LAMEPOGC_05005, LAMEPOGC_00373, LAMEPOGC_03357, LAMEPOGC_00435, LAMEPOGC_02399